Lactobacillus aviarius strain UMNLAv9 (Tjmoutinho/Lactobacillus): Reactions with no subsystem (part 1 of 2)
Organism: Ligilactobacillus aviarius
284 reactions and 182 genes.

1. [Acyl-carrier-protein] acetyltransferase
   CoA + Myristoyl-ACP <=> Myristoyl-CoA + ACP  (cytosol)
   Genes: 1606__SBML_DOT3SBML_DOT__peg_._248

2. stearyl-ACP:[acyl-carrier-protein] transferase, EC 2.3.1.3
   CoA + H+ + Octodecanoyl-ACP <=> strcoa + ACP  (cytosol)
   Genes: 1606__SBML_DOT3SBML_DOT__peg_._248

3. 13-methyl-tetra-decanoyl-ACP:[acyl-carrier-protein] transferase, EC 2.3.1.0
   CoA + 2 H+ + 13-methyl-tetra-decanoyl-ACP <=> fa3coa + ACP  (cytosol)
   Genes: 1606__SBML_DOT3SBML_DOT__peg_._248

4. 2-methylbutanoyl-CoA:[acyl-carrier-protein] transferase, EC 2.3.1.0
   2-Methylbutyryl-CoA + ACP <=> CoA + H+ + 2-methylbutyryl-ACP  (cytosol)
   Genes: 1606__SBML_DOT3SBML_DOT__peg_._248

5. 4-methyl-3-oxo-hexanoyl-ACP:malonyl-[acyl-carrier-protein] C-acyltransferase (decarboxylating), EC 2.3.1.0
   Malonyl-acyl-carrierprotein- + 2-methylbutyryl-ACP => CO2 + ACP + 4-methyl-3-oxo-hexanoyl-ACP  (cytosol)
   Genes: (1606__SBML_DOT3SBML_DOT__peg_._1141 or 1606__SBML_DOT3SBML_DOT__peg_._246) and 1606__SBML_DOT3SBML_DOT__peg_._250

6. 2-methylpropionyl-CoA:[acyl-carrier-protein] transferase, EC 2.3.1.0
   Isobutyryl-CoA + ACP <=> CoA + H+ + isobutyryl-ACP  (cytosol)
   Genes: 1606__SBML_DOT3SBML_DOT__peg_._248

7. 2-methylpropionyl-ACP:malonyl-[acyl-carrier-protein] C-acyltransferase (decarboxylating), EC 2.3.1.0
   Malonyl-acyl-carrierprotein- + isobutyryl-ACP => CO2 + ACP + 4-methyl-3-oxo-pentanoyl-ACP  (cytosol)
   Genes: (1606__SBML_DOT3SBML_DOT__peg_._1141 or 1606__SBML_DOT3SBML_DOT__peg_._246) and 1606__SBML_DOT3SBML_DOT__peg_._250

8. 14-methyl-hexa-decanoyl-ACP:[acyl-carrier-protein] transferase, EC 2.3.1.0
   CoA + 2 H+ + 14-methyl-hexa-decanoyl-ACP <=> fa12coa + ACP  (cytosol)
   Genes: 1606__SBML_DOT3SBML_DOT__peg_._248

9. anteisoheptadecanoyl-glycerol-3-phosphate O-acyltransferase, EC 2.3.1.15
   Glycerol-3-phosphate + fa12coa => CoA + 1-anteisoheptadecanoyl-sn-glycerol 3-phosphate  (cytosol)

10. anteisoheptadecanoyl-1-acylglycerol-3-phosphate O-acyltransferase, EC 2.3.1.51
   fa12coa + 1-anteisoheptadecanoyl-sn-glycerol 3-phosphate => CoA + H+ + 1,2-dianteisoheptadecanoyl-sn-glycerol 3-phosphate  (cytosol)

11. anteisoheptadecanoyl-phosphatidate cytidylyltransferase, EC 2.7.7.41
   CTP + 1,2-dianteisoheptadecanoyl-sn-glycerol 3-phosphate <=> PPi + H+ + CDP-1,2-dianteisoheptadecanoylglycerol  (cytosol)
   Genes: 1606__SBML_DOT3SBML_DOT__peg_._1410

12. anteisoheptadecanoyl-CDPdiacylglycerol:sn-glycerol-3-phosphate 3-phosphatidyltransferase, EC 2.7.8.5
   Glycerol-3-phosphate + CDP-1,2-dianteisoheptadecanoylglycerol <=> CMP + Dianteisoheptadecanoylphosphatidylglycerophosphate  (cytosol)
   Genes: 1606__SBML_DOT3SBML_DOT__peg_._335

13. anteisoheptadecanoyl-Phosphatidylglycerophosphate phosphohydrolase, EC 3.1.3.27
   H2O + Dianteisoheptadecanoylphosphatidylglycerophosphate => Phosphate + H+ + Dianteisoheptadecanoylphosphatidylglycerol  (cytosol)

14. anteisoheptadecanoyl-cardiolipin synthase
   2 Dianteisoheptadecanoylphosphatidylglycerol => Glycerol + Anteisoheptadecanoylcardiolipin (B. subtilis)  (cytosol)

15. Glycerophosphodiester phosphodiesterase (Glycerophosphoglycerol), EC 3.1.4.46
   H2O + Glycerophosphoglycerol <=> H+ + Glycerol-3-phosphate + Glycerol  (cytosol)
   Genes: 1606__SBML_DOT3SBML_DOT__peg_._470

16. isopentadecanoyl-CDPdiacylglycerol:sn-glycerol-3-phosphate 3-phosphatidyltransferase, EC 2.7.8.5
   Glycerol-3-phosphate + CDP-1,2-diisopentadecanoylglycerol <=> CMP + Diisopentadecanoylphosphatidylglycerophosphate  (cytosol)
   Genes: 1606__SBML_DOT3SBML_DOT__peg_._335

17. Lysophospholipase L2 (2-acylglycerophosphotidate, n-C12:0), EC 3.1.1.5
   H2O + 2-dodecanoyl-sn-glycerol 3-phosphate <=> 2 H+ + Glycerol-3-phosphate + ddca  (cytosol)
   Genes: 1606__SBML_DOT3SBML_DOT__peg_._326

18. Lysophospholipase L1 (2-acylglycerophosphotidate, n-C12:0) (periplasm), EC 3.1.1.5
   H2O + 1-dodecanoyl-sn-glycerol 3-phosphate <=> H+ + Glycerol-3-phosphate + ddca  (cytosol)
   Genes: 1606__SBML_DOT3SBML_DOT__peg_._326

19. Lysophospholipase L2 (2-acylglycerophosphotidate, n-C18:1), EC 3.1.1.5
   H2O + 2-octadec-11-enoyl-sn-glycerol 3-phosphate <=> 2 H+ + Glycerol-3-phosphate + octadecenoate  (cytosol)
   Genes: 1606__SBML_DOT3SBML_DOT__peg_._326

20. Lysophospholipase L1 (2-acylglycerophosphotidate, n-C18:1) (periplasm), EC 3.1.1.5
   H2O + 1-octadec-11-enoyl-sn-glycerol 3-phosphate <=> 2 H+ + Glycerol-3-phosphate + octadecenoate  (cytosol)
   Genes: 1606__SBML_DOT3SBML_DOT__peg_._326

21. anteisopentadecanoyl-CDPdiacylglycerol:sn-glycerol-3-phosphate 3-phosphatidyltransferase, EC 2.7.8.5
   Glycerol-3-phosphate + CDP-1,2-dianteisopentadecanoylglycerol <=> CMP + Dianteisopentadecanoylphosphatidylglycerophosphate  (cytosol)
   Genes: 1606__SBML_DOT3SBML_DOT__peg_._335

22. Lysophospholipase L1 (2-acylglycerophosphotidate, n-C16:0) (periplasm), EC 3.1.1.5
   H2O + 1-hexadecanoyl-sn-glycerol 3-phosphate <=> 2 H+ + Glycerol-3-phosphate + Palmitate  (cytosol)
   Genes: 1606__SBML_DOT3SBML_DOT__peg_._326

23. Phosphatidylglycerol synthase (n-C16:0), EC 2.7.8.5
   Glycerol-3-phosphate + CDP-1,2-dihexadecanoylglycerol <=> CMP + Phosphatidylglycerophosphate dihexadecanoyl  (cytosol)
   Genes: 1606__SBML_DOT3SBML_DOT__peg_._335

24. Phosphatidylglycerol synthase (n-C18:1), EC 2.7.8.5
   Glycerol-3-phosphate + CDP-1,2-dioctadec-11-enoylglycerol <=> CMP + Phosphatidylglycerophosphate dioctadec-11-enoyl  (cytosol)
   Genes: 1606__SBML_DOT3SBML_DOT__peg_._335

25. Lysophospholipase L2 (2-acylglycerophosphotidate, n-C18:0), EC 3.1.1.5
   H2O + 2-octadecanoyl-sn-glycerol 3-phosphate <=> 2 H+ + Glycerol-3-phosphate + ocdca  (cytosol)
   Genes: 1606__SBML_DOT3SBML_DOT__peg_._326

26. Lysophospholipase L1 (2-acylglycerophosphotidate, n-C18:0) (periplasm), EC 3.1.1.5
   H2O + 1-octadecanoyl-sn-glycerol 3-phosphate <=> H+ + Glycerol-3-phosphate + ocdca  (cytosol)
   Genes: 1606__SBML_DOT3SBML_DOT__peg_._326

27. isohexadecanoyl-CDPdiacylglycerol:sn-glycerol-3-phosphate 3-phosphatidyltransferase, EC 2.7.8.5
   Glycerol-3-phosphate + CDP-1,2-diisohexadecanoylglycerol <=> CMP + Diisohexadecanoylphosphatidylglycerophosphate  (cytosol)
   Genes: 1606__SBML_DOT3SBML_DOT__peg_._335

28. Lysophospholipase L2 (2-acylglycerophosphotidate, n-C16:1), EC 3.1.1.5
   H2O + 2-hexadec-9-enoyl-sn-glycerol 3-phosphate <=> 2 H+ + Glycerol-3-phosphate + hexadecenoate  (cytosol)
   Genes: 1606__SBML_DOT3SBML_DOT__peg_._326

29. Phosphatidylglycerol synthase (n-C18:0), EC 2.7.8.5
   Glycerol-3-phosphate + CDP-1,2-dioctadecanoylglycerol <=> CMP + Phosphatidylglycerophosphate dioctadecanoyl  (cytosol)
   Genes: 1606__SBML_DOT3SBML_DOT__peg_._335

30. Lysophospholipase L2 (2-acylglycerophosphotidate, n-C16:0), EC 3.1.1.5
   H2O + 2-hexadecanoyl-sn-glycerol 3-phosphate <=> 2 H+ + Glycerol-3-phosphate + Palmitate  (cytosol)
   Genes: 1606__SBML_DOT3SBML_DOT__peg_._326

31. Phosphatidylglycerol synthase (n-C14:1), EC 2.7.8.5
   Glycerol-3-phosphate + CDP-1,2-ditetradec-7-enoylglycerol <=> CMP + Phosphatidylglycerophosphate ditetradec-7-enoyl  (cytosol)
   Genes: 1606__SBML_DOT3SBML_DOT__peg_._335

32. Lysophospholipase L2 (2-acylglycerophosphotidate, n-C14:0), EC 3.1.1.5
   H2O + 2-tetradecanoyl-sn-glycerol 3-phosphate <=> 2 H+ + Glycerol-3-phosphate + Myristic acid  (cytosol)
   Genes: 1606__SBML_DOT3SBML_DOT__peg_._326

33. Phosphatidylglycerol synthase (n-C14:0), EC 2.7.8.5
   Glycerol-3-phosphate + CDP-1,2-ditetradecanoylglycerol <=> CMP + Phosphatidylglycerophosphate ditetradecanoyl  (cytosol)
   Genes: 1606__SBML_DOT3SBML_DOT__peg_._335

34. isoheptadecanoyl-CDPdiacylglycerol:sn-glycerol-3-phosphate 3-phosphatidyltransferase, EC 2.7.8.5
   Glycerol-3-phosphate + CDP-1,2-diisoheptadecanoylglycerol <=> CMP + Diisoheptadecanoylphosphatidylglycerophosphate  (cytosol)
   Genes: 1606__SBML_DOT3SBML_DOT__peg_._335

35. isoheptadecanoyl-Phosphatidylglycerophosphate phosphohydrolase, EC 3.1.3.27
   H2O + Diisoheptadecanoylphosphatidylglycerophosphate => Phosphate + H+ + Diisoheptadecanoylphosphatidylglycerol  (cytosol)

36. isoheptadecanoyl-cardiolipin synthase
   2 Diisoheptadecanoylphosphatidylglycerol => Glycerol + Isoheptadecanoylcardiolipin (B. subtilis)  (cytosol)

37. GramPositiveBiomass auto biomass
   41.2914 ATP + 0.00793966 NAD + 0.00793966 NADP + 0.00793966 CoA + 0.00793966 FAD + 0.00793966 Pyridoxal phosphate + 0.00793966 S-Adenosyl-L-methionine + 0.261005 L-Glutamate + 0.00793966 Heme + 0.00793966 Mn2+ + 0.409331 Glycine + 0.00793966 Zn2+ + 0.267561 L-Alanine + 0.0424026 GTP + 0.323695 L-Lysine + 0.148326 L-Aspartate + 0.00793966 GSH + 0.00793966 Sulfate + 0.193398 L-Arginine + 0.0261242 CTP + 0.261005 L-Glutamine + 0.216753 L-Serine + 0.00793966 TPP + 0.00793966 Cu2+ + 0.113498 L-Methionine + 0.0282247 UTP + 0.00793966 Ca2+ + 0.0544956 L-Tryptophan + 0.176189 L-Phenylalanine + 41.257 H+ + 0.11104 L-Tyrosine + 0.056954 L-Cysteine + 0.00793966 Tetrahydrofolate + 0.00793966 Cl- + 0.34746 L-Leucine + 0.0160396 dATP + 0.00793966 Putrescine + 0.0819482 L-Histidine + 0.161028 L-Proline + 0.148326 L-Asparagine + 0.00793966 Co2+ + 0.307716 L-Valine + 0.186842 L-Threonine + 0.00793966 Calomide + 0.00793966 10-Formyltetrahydrofolate + 0.00793966 K+ + 0.00793966 Riboflavin + 0.0108364 dGTP + 0.00793966 Mg + 0.00793966 Spermidine + 0.270429 L-Isoleucine + 0.00793966 5-Methyltetrahydrofolate + 0.0108364 dCTP + 0.0160396 TTP + 0.00793966 Siroheme + 0.00180606 Bactoprenyl diphosphate + 0.00793966 Fe2+ + 0.00793966 fe3 + 0.00180606 tcam + 0.00793966 ACP + 0.00793966 2-Demethylmenaquinone 8 + 0.00793966 Menaquinone 8 + 0.00858713 phosphatidylethanolamine dioctadecanoyl + 0.00858713 Phosphatidylglycerol dioctadecanoyl + 0.00793966 Ubiquinone-8 + 0.00180606 Peptidoglycan polymer (n subunits) + 0.00180606 glycerol teichoic acid (n=45), linked, unsubstituted + 0.00180606 glycerol teichoic acid (n=45), linked, D-ala substituted + 0.00180606 glycerol teichoic acid (n=45), linked, glucose substituted + 0.00858713 Diisoheptadecanoylphosphatidylethanolamine + 0.00858713 Dianteisoheptadecanoylphosphatidylethanolamine + 0.00858713 Diisoheptadecanoylphosphatidylglycerol + 0.00858713 Dianteisoheptadecanoylphosphatidylglycerol + 0.00180606 Stearoyllipoteichoic acid (n=24), linked, unsubstituted + 0.00180606 Isoheptadecanoyllipoteichoic acid (n=24), linked, unsubstituted + 0.00180606 Anteisoheptadecanoyllipoteichoic acid (n=24), linked, unsubstituted + 0.00180606 Stearoyllipoteichoic acid (n=24), linked, glucose substituted + 0.00180606 Isoheptadecanoyllipoteichoic acid (n=24), linked, glucose substituted + 0.00180606 Anteisoheptadecanoyllipoteichoic acid (n=24), linked, glucose substituted + 0.00180606 Stearoyllipoteichoic acid (n=24), linked, N-acetyl-D-glucosamine + 0.00180606 Isoheptadecanoyllipoteichoic acid (n=24), linked, N-acetyl-D-glucosamine + 0.00180606 Anteisoheptadecanoyllipoteichoic acid (n=24), linked, N-acetyl-D-glucosamine + 0.00180606 Stearoyllipoteichoic acid (n=24), linked, D-alanine substituted + 0.00180606 Isoheptadecanoyllipoteichoic acid (n=24), linked, D-alanine substituted + 0.00180606 Anteisoheptadecanoyllipoteichoic acid (n=24), linked, D-alanine substituted + 0.00858713 Stearoylcardiolipin (B. subtilis) + 0.00858713 Isoheptadecanoylcardiolipin (B. subtilis) + 0.00858713 Anteisoheptadecanoylcardiolipin (B. subtilis) + Protein biosynthesis + DNA replication + RNA transcription => 45.354 H2O + 41.257 ADP + 41.2491 Phosphate + 0.184898 PPi + 0.00793966 Dimethylbenzimidazole + 0.00793966 Cobinamide + Biomass + 0.00793966 apo-ACP + 0.00722423 Peptidoglycan polymer (n-1 subunits)  (cytosol)

38. Peptidoglycan subunit synthesis
   Undecaprenyl-diphospho-N-acetylmuramoyl--N-acetylglucosamine-L-ala-D-glu-meso-2-6-diaminopimeloyl-D-ala-D-ala + Peptidoglycan polymer (n-1 subunits) <=> Bactoprenyl diphosphate + Peptidoglycan polymer (n subunits)  (cytosol)
   Genes: 1606__SBML_DOT3SBML_DOT__peg_._364 or 1606__SBML_DOT3SBML_DOT__peg_._724

39. Teichoic acid (glucose substituted) export, EC 3.6.3.40
   Prenol-45n teichoic acid-glucose substituted + Peptidoglycan polymer (n-1 subunits) => H+ + Undecaprenylphosphate + glycerol teichoic acid (n=45), linked, glucose substituted  (cytosol)

40. Teichoic acid (D-alanine substituted) export, EC 3.6.3.40
   Prenol-45n teichoic acid-alanine substituted + Peptidoglycan polymer (n-1 subunits) => H+ + Undecaprenylphosphate + glycerol teichoic acid (n=45), linked, D-ala substituted  (cytosol)

41. Teichoic acid (unsubstituted) export, EC 3.6.3.40
   Prenol-45n teichoic acid + Peptidoglycan polymer (n-1 subunits) => H+ + Undecaprenylphosphate + glycerol teichoic acid (n=45), linked, unsubstituted  (cytosol)

42. Lysophospholipase L1 (2-acylglycerophosphotidate, n-C16:1) (periplasm), EC 3.1.1.5
   H2O + 1-hexadec-9-enoyl-sn-glycerol 3-phosphate <=> 2 H+ + Glycerol-3-phosphate + hexadecenoate  (cytosol)
   Genes: 1606__SBML_DOT3SBML_DOT__peg_._326

43. isotetradecanoyl-CDPdiacylglycerol:sn-glycerol-3-phosphate 3-phosphatidyltransferase, EC 2.7.8.5
   Glycerol-3-phosphate + CDP-1,2-diisotetradecanoylglycerol <=> CMP + Diisotetradecanoylphosphatidylglycerophosphate  (cytosol)
   Genes: 1606__SBML_DOT3SBML_DOT__peg_._335

44. Lysophospholipase L1 (2-acylglycerophosphotidate, n-C14:0) (periplasm), EC 3.1.1.5
   H2O + 1-tetradecanoyl-sn-glycerol 3-phosphate <=> H+ + Glycerol-3-phosphate + Myristic acid  (cytosol)
   Genes: 1606__SBML_DOT3SBML_DOT__peg_._326

45. Phosphatidylglycerol synthase (n-C12:0), EC 2.7.8.5
   Glycerol-3-phosphate + CDP-1,2-didodecanoylglycerol <=> CMP + Phosphatidylglycerophosphate didodecanoyl  (cytosol)
   Genes: 1606__SBML_DOT3SBML_DOT__peg_._335

46. Phosphatidylglycerol synthase (n-C16:1), EC 2.7.8.5
   Glycerol-3-phosphate + CDP-1,2-dihexadec-9-enoylglycerol <=> CMP + Phosphatidylglycerophosphate dihexadec-9-enoyl  (cytosol)
   Genes: 1606__SBML_DOT3SBML_DOT__peg_._335

47. isoheptadecanoyl-glycerol-3-phosphate O-acyltransferase, EC 2.3.1.15
   Glycerol-3-phosphate + fa11coa => CoA + 1-isoheptadecanoyl-sn-glycerol 3-phosphate  (cytosol)

48. isoheptadecanoyl-1-acylglycerol-3-phosphate O-acyltransferase, EC 2.3.1.51
   fa11coa + 1-isoheptadecanoyl-sn-glycerol 3-phosphate => CoA + H+ + 1,2-diisoheptadecanoyl-sn-glycerol 3-phosphate  (cytosol)

49. isoheptadecanoyl-phosphatidate cytidylyltransferase, EC 2.7.7.41
   CTP + 1,2-diisoheptadecanoyl-sn-glycerol 3-phosphate <=> PPi + H+ + CDP-1,2-diisoheptadecanoylglycerol  (cytosol)
   Genes: 1606__SBML_DOT3SBML_DOT__peg_._1410

50. isoheptadecanoyl-CDPdiacylglycerol-serine O-phosphatidyltransferase, EC 2.7.8.8
   L-Serine + CDP-1,2-diisoheptadecanoylglycerol => CMP + 2 H+ + Diisoheptadecanoylphosphatidylserine  (cytosol)

51. isoheptadecanoyl-phosphatidylserine decarboxylase, EC 4.1.1.65
   2 H+ + Diisoheptadecanoylphosphatidylserine => CO2 + Diisoheptadecanoylphosphatidylethanolamine  (cytosol)

52. isoheptadecanoyl-Diacylglycerol kinase, EC 2.7.1.107
   ADP + 1,2-diisoheptadecanoyl-sn-glycerol 3-phosphate => ATP + 1,2-Diisoheptadecanoyl-sn-glycerol  (cytosol)

53. isoheptadecanoyl-UDP-glucosyltransferase (monoglucosyl)
   UDP-glucose + 1,2-Diisoheptadecanoyl-sn-glycerol => UDP + Monoglucosyl-1,2 diisoheptadecanoylglycerol  (cytosol)

54. isoheptadecanoyl-UDP-glucosyltransferase (diglucosyl)
   UDP-glucose + Monoglucosyl-1,2 diisoheptadecanoylglycerol => UDP + Diglucosyl-1,2 diisoheptadecanoylglycerol  (cytosol)

55. isoheptadecanoyl-lipoteichoic acid synthesis (n=24), linked, unsubstituted, EC 2.7.8.12
   24 CDPglycerol + Diglucosyl-1,2 diisoheptadecanoylglycerol => 24 CMP + 24 H+ + Isoheptadecanoyllipoteichoic acid (n=24), linked, unsubstituted  (cytosol)

56. isoheptadecanoyl-lipoteichoic acid synthesis (n=24), unlinked, D-alanine substituted
   24 ATP + 24 D-Alanine + Isoheptadecanoyllipoteichoic acid (n=24), linked, unsubstituted => 24 PPi + 24 AMP + 48 H+ + Isoheptadecanoyllipoteichoic acid (n=24), linked, D-alanine substituted  (cytosol)
   Genes: 1606__SBML_DOT3SBML_DOT__peg_._1361

57. isoheptadecanoyl-lipoteichoic acid synthesis (n=24), linked, N-acetylglucosamine substituted, EC 2.7.8.-
   24 UDP-N-acetylglucosamine + Isoheptadecanoyllipoteichoic acid (n=24), linked, unsubstituted => 24 UDP + Isoheptadecanoyllipoteichoic acid (n=24), linked, N-acetyl-D-glucosamine  (cytosol)

58. isoheptadecanoyl-lipoteichoic acid synthesis (n=24), linked, glucose substituted, EC 2.4.1.52
   24 UDP-glucose + Isoheptadecanoyllipoteichoic acid (n=24), linked, unsubstituted => 24 UDP + Isoheptadecanoyllipoteichoic acid (n=24), linked, glucose substituted  (cytosol)

59. Lysophospholipase L2 (2-acylglycerophosphoethanolamine, n-C14:0), EC 3.1.1.5
   H2O + 2-Acyl-sn-glycero-3-phosphoethanolamine tetradecanoyl <=> H+ + Glycerophosphoethanolamine + Myristic acid  (cytosol)
   Genes: 1606__SBML_DOT3SBML_DOT__peg_._326

60. Lysophospholipase L1 (2-acylglycerophosphoethanolamine, n-C16:1) (periplasm), EC 3.1.1.5
   H2O + 1-Acyl-sn-glycero-3-phosphoethanolamine hexadec-9-enoyl <=> H+ + Glycerophosphoethanolamine + hexadecenoate  (cytosol)
   Genes: 1606__SBML_DOT3SBML_DOT__peg_._326

61. Lysophospholipase L2 (2-acylglycerophosphoethanolamine, n-C12:0), EC 3.1.1.5
   H2O + 2-Acyl-sn-glycero-3-phosphoethanolamine dodecanoyl <=> H+ + Glycerophosphoethanolamine + ddca  (cytosol)
   Genes: 1606__SBML_DOT3SBML_DOT__peg_._326

62. Lysophospholipase L1 (2-acylglycerophosphoethanolamine, n-C18:1) (periplasm), EC 3.1.1.5
   H2O + L-2-Lysophosphatidylethanolamine <=> H+ + Glycerophosphoethanolamine + octadecenoate  (cytosol)
   Genes: 1606__SBML_DOT3SBML_DOT__peg_._326

63. Lysophospholipase L2 (2-acylglycerophosphoethanolamine, n-C16:0), EC 3.1.1.5
   H2O + 2-Acyl-sn-glycero-3-phosphoethanolamine (n-C16:0) <=> H+ + Palmitate + Glycerophosphoethanolamine  (cytosol)
   Genes: 1606__SBML_DOT3SBML_DOT__peg_._326

64. Lysophospholipase L1 (2-acylglycerophosphoglycerol, n-C16:0) (periplasm), EC 3.1.1.5
   H2O + 1-Acyl-sn-glycero-3-phosphoglycerol hexadecanoyl <=> H+ + Palmitate + Glycerophosphoglycerol  (cytosol)
   Genes: 1606__SBML_DOT3SBML_DOT__peg_._326

65. Lysophospholipase L2 (2-acylglycerophosphoglycerol, n-C16:0), EC 3.1.1.5
   H2O + 2-Acyl-sn-glycero-3-phosphoglycerol hexadecanoyl <=> H+ + Palmitate + Glycerophosphoglycerol  (cytosol)
   Genes: 1606__SBML_DOT3SBML_DOT__peg_._326

66. Lysophospholipase L1 (2-acylglycerophosphoethanolamine, n-C16:0) (periplasm), EC 3.1.1.5
   H2O + 1-Acyl-sn-glycero-3-phosphoethanolamine hexadecanoyl <=> H+ + Palmitate + Glycerophosphoethanolamine  (cytosol)
   Genes: 1606__SBML_DOT3SBML_DOT__peg_._326

67. Lysophospholipase L2 (2-acylglycerophosphoethanolamine, n-C18:1), EC 3.1.1.5
   H2O + 2-Acyl-sn-glycero-3-phosphoethanolamine octadec-11-enoyl <=> H+ + Glycerophosphoethanolamine + octadecenoate  (cytosol)
   Genes: 1606__SBML_DOT3SBML_DOT__peg_._326

68. Lysophospholipase L2 (2-acylglycerophosphoethanolamine, n-C18:0), EC 3.1.1.5
   H2O + 2-Acyl-sn-glycero-3-phosphoethanolamine (n-C18:0) <=> H+ + Glycerophosphoethanolamine + ocdca  (cytosol)
   Genes: 1606__SBML_DOT3SBML_DOT__peg_._326

69. Lysophospholipase L1 (2-acylglycerophosphoethanolamine, n-C14:0) (periplasm), EC 3.1.1.5
   H2O + 1-Acyl-sn-glycero-3-phosphoethanolamine tetradecanoyl <=> H+ + Glycerophosphoethanolamine + Myristic acid  (cytosol)
   Genes: 1606__SBML_DOT3SBML_DOT__peg_._326

70. Lysophospholipase L1 (2-acylglycerophosphoethanolamine, n-C12:0) (periplasm), EC 3.1.1.5
   H2O + 1-Acyl-sn-glycero-3-phosphoethanolamine dodecanoyl <=> H+ + Glycerophosphoethanolamine + ddca  (cytosol)
   Genes: 1606__SBML_DOT3SBML_DOT__peg_._326

71. Lysophospholipase L1 (2-acylglycerophosphoethanolamine, n-C14:1) (periplasm), EC 3.1.1.5
   H2O + 1-Acyl-sn-glycero-3-phosphoethanolamine tetradec-7-enoyl <=> H+ + Glycerophosphoethanolamine + tetradecenoate  (cytosol)
   Genes: 1606__SBML_DOT3SBML_DOT__peg_._326

72. Lysophospholipase L2 (2-acylglycerophosphoethanolamine, n-C16:1), EC 3.1.1.5
   H2O + 2-Acyl-sn-glycero-3-phosphoethanolamine hexadec-9-enoyl <=> H+ + Glycerophosphoethanolamine + hexadecenoate  (cytosol)
   Genes: 1606__SBML_DOT3SBML_DOT__peg_._326

73. Lysophospholipase L1 (2-acylglycerophosphoglycerol, n-C16:1) (periplasm), EC 3.1.1.5
   H2O + 1-Acyl-sn-glycero-3-phosphoglycerol hexadec-9-enoyl <=> H+ + Glycerophosphoglycerol + hexadecenoate  (cytosol)
   Genes: 1606__SBML_DOT3SBML_DOT__peg_._326

74. Lysophospholipase L2 (2-acylglycerophosphoglycerol, n-C12:0), EC 3.1.1.5
   H2O + 2-Acyl-sn-glycero-3-phosphoglycerol dodecanoyl <=> H+ + ddca + Glycerophosphoglycerol  (cytosol)
   Genes: 1606__SBML_DOT3SBML_DOT__peg_._326

75. Lysophospholipase L1 (2-acylglycerophosphoglycerol, n-C12:0) (periplasm), EC 3.1.1.5
   H2O + 1-Acyl-sn-glycero-3-phosphoglycerol dodecanoyl <=> H+ + ddca + Glycerophosphoglycerol  (cytosol)
   Genes: 1606__SBML_DOT3SBML_DOT__peg_._326

76. Lysophospholipase L1 (2-acylglycerophosphoglycerol, n-C18:0) (periplasm), EC 3.1.1.5
   H2O + 1-Acyl-sn-glycero-3-phosphoglycerol octadecanoyl <=> H+ + ocdca + Glycerophosphoglycerol  (cytosol)
   Genes: 1606__SBML_DOT3SBML_DOT__peg_._326

77. Lysophospholipase L2 (2-acylglycerophosphoglycerol, n-C18:0), EC 3.1.1.5
   H2O + 2-Acyl-sn-glycero-3-phosphoglycerol octadecanoyl <=> H+ + ocdca + Glycerophosphoglycerol  (cytosol)
   Genes: 1606__SBML_DOT3SBML_DOT__peg_._326

78. Phospholipase A1 (phosphatidate, n-C18:0) (periplasm), EC 3.1.1.32
   H+ + ocdca + 2-octadecanoyl-sn-glycerol 3-phosphate => H2O + 1,2-dioctadecanoyl-sn-glycerol 3-phosphate  (cytosol)

79. CDP-diacylglycerol synthetase (n-C18:0), EC 2.7.7.41
   CTP + 1,2-dioctadecanoyl-sn-glycerol 3-phosphate <=> PPi + H+ + CDP-1,2-dioctadecanoylglycerol  (cytosol)
   Genes: 1606__SBML_DOT3SBML_DOT__peg_._1410

80. diacylglycerol kinase (n-C18:0), EC 2.7.1.107
   ADP + 1,2-dioctadecanoyl-sn-glycerol 3-phosphate => ATP + 1,2-Diacyl-sn-glycerol dioctadecanoyl  (cytosol)

81. stearoyl-UDP-glucosyltransferase (monoglucosyl)
   UDP-glucose + 1,2-Diacyl-sn-glycerol dioctadecanoyl => UDP + Monoglucosyl-1,2 distearoylglycerol  (cytosol)

82. stearoyl-UDP-glucosyltransferase (diglucosyl)
   UDP-glucose + Monoglucosyl-1,2 distearoylglycerol => UDP + Diglucosyl-1,2 distearoylglycerol  (cytosol)

83. stearoyl-lipoteichoic acid synthesis (n=24), linked, unsubstituted, EC 2.7.8.12
   24 CDPglycerol + Diglucosyl-1,2 distearoylglycerol => 24 CMP + 24 H+ + Stearoyllipoteichoic acid (n=24), linked, unsubstituted  (cytosol)

84. stearoyl-lipoteichoic acid synthesis (n=24), unlinked, D-alanine substituted
   24 ATP + 24 D-Alanine + Stearoyllipoteichoic acid (n=24), linked, unsubstituted => 24 PPi + 24 AMP + 48 H+ + Stearoyllipoteichoic acid (n=24), linked, D-alanine substituted  (cytosol)
   Genes: 1606__SBML_DOT3SBML_DOT__peg_._1361

85. stearoyl-lipoteichoic acid synthesis (n=24), linked, glucose substituted, EC 2.4.1.52
   24 UDP-glucose + Stearoyllipoteichoic acid (n=24), linked, unsubstituted => 24 UDP + Stearoyllipoteichoic acid (n=24), linked, glucose substituted  (cytosol)

86. stearoyl-lipoteichoic acid synthesis (n=24), linked, N-acetylglucosamine substituted, EC 2.7.8.-
   24 UDP-N-acetylglucosamine + Stearoyllipoteichoic acid (n=24), linked, unsubstituted => 24 UDP + Stearoyllipoteichoic acid (n=24), linked, N-acetyl-D-glucosamine  (cytosol)

87. Phospholipase A1 (phosphatidylethanolamine, n-C18:0) (periplasm), EC 3.1.1.32
   H+ + ocdca + 2-Acyl-sn-glycero-3-phosphoethanolamine (n-C18:0) => H2O + phosphatidylethanolamine dioctadecanoyl  (cytosol)

88. Phospholipase A2 (phosphatidylglycerol, n-C18:0) (periplasm), EC 3.1.1.4
   H+ + ocdca + 1-Acyl-sn-glycero-3-phosphoglycerol octadecanoyl => H2O + Phosphatidylglycerol dioctadecanoyl  (cytosol)

89. stearoyl-cardiolipin synthase
   2 Phosphatidylglycerol dioctadecanoyl => Glycerol + Stearoylcardiolipin (B. subtilis)  (cytosol)

90. Lysophospholipase L1 (2-acylglycerophosphoglycerol, n-C14:1) (periplasm), EC 3.1.1.5
   H2O + 1-Acyl-sn-glycero-3-phosphoglycerol tetradec-7-enoyl <=> H+ + Glycerophosphoglycerol + tetradecenoate  (cytosol)
   Genes: 1606__SBML_DOT3SBML_DOT__peg_._326

91. Lysophospholipase L2 (2-acylglycerophosphoglycerol, n-C14:0), EC 3.1.1.5
   H2O + 2-Acyl-sn-glycero-3-phosphoglycerol tetradecanoyl <=> H+ + Glycerophosphoglycerol + Myristic acid  (cytosol)
   Genes: 1606__SBML_DOT3SBML_DOT__peg_._326

92. Lysophospholipase L2 (2-acylglycerophosphoglycerol, n-C18:1), EC 3.1.1.5
   H2O + 2-Acyl-sn-glycero-3-phosphoglycerol octadec-11-enoyl <=> H+ + Glycerophosphoglycerol + octadecenoate  (cytosol)
   Genes: 1606__SBML_DOT3SBML_DOT__peg_._326

93. Lysophospholipase L1 (2-acylglycerophosphoglycerol, n-C14:0) (periplasm), EC 3.1.1.5
   H2O + 1-Acyl-sn-glycero-3-phosphoglycerol tetradecanoyl <=> H+ + Glycerophosphoglycerol + Myristic acid  (cytosol)
   Genes: 1606__SBML_DOT3SBML_DOT__peg_._326

94. Lysophospholipase L1 (2-acylglycerophosphoglycerol, n-C18:1) (periplasm), EC 3.1.1.5
   H2O + 1-Acyl-sn-glycero-3-phosphoglycerol octadec-11-enoyl <=> H+ + Glycerophosphoglycerol + octadecenoate  (cytosol)
   Genes: 1606__SBML_DOT3SBML_DOT__peg_._326

95. Lysophospholipase L2 (2-acylglycerophosphoglycerol, n-C16:1), EC 3.1.1.5
   H2O + 2-Acyl-sn-glycero-3-phosphoglycerol hexadec-9-enoyl <=> H+ + Glycerophosphoglycerol + hexadecenoate  (cytosol)
   Genes: 1606__SBML_DOT3SBML_DOT__peg_._326

96. anteisoheptadecanoyl-CDPdiacylglycerol-serine O-phosphatidyltransferase, EC 2.7.8.8
   L-Serine + CDP-1,2-dianteisoheptadecanoylglycerol => CMP + 2 H+ + Dianteisoheptadecanoylphosphatidylserine  (cytosol)

97. anteisoheptadecanoyl-phosphatidylserine decarboxylase, EC 4.1.1.65
   2 H+ + Dianteisoheptadecanoylphosphatidylserine => CO2 + Dianteisoheptadecanoylphosphatidylethanolamine  (cytosol)

98. anteisoheptadecanoyl-Diacylglycerol kinase, EC 2.7.1.107
   ADP + 1,2-dianteisoheptadecanoyl-sn-glycerol 3-phosphate => ATP + 1,2-Dianteisoheptadecanoyl-sn-glycerol  (cytosol)

99. anteisoheptadecanoyl-UDP-glucosyltransferase (monoglucosyl)
   UDP-glucose + 1,2-Dianteisoheptadecanoyl-sn-glycerol => UDP + Monoglucosyl-1,2 dianteisoheptadecanoylglycerol  (cytosol)

100. anteisoheptadecanoyl-UDP-glucosyltransferase (diglucosyl)
   UDP-glucose + Monoglucosyl-1,2 dianteisoheptadecanoylglycerol => UDP + Diglucosyl-1,2 dianteisoheptadecanoylglycerol  (cytosol)

101. anteisoheptadecanoyl-lipoteichoic acid synthesis (n=24), linked, unsubstituted, EC 2.7.8.12
   24 CDPglycerol + Diglucosyl-1,2 dianteisoheptadecanoylglycerol => 24 CMP + 24 H+ + Anteisoheptadecanoyllipoteichoic acid (n=24), linked, unsubstituted  (cytosol)

102. anteisoheptadecanoyl-lipoteichoic acid synthesis (n=24), unlinked, D-alanine substituted
   24 ATP + 24 D-Alanine + Anteisoheptadecanoyllipoteichoic acid (n=24), linked, unsubstituted => 24 PPi + 24 AMP + 48 H+ + Anteisoheptadecanoyllipoteichoic acid (n=24), linked, D-alanine substituted  (cytosol)
   Genes: 1606__SBML_DOT3SBML_DOT__peg_._1361

103. anteisoheptadecanoyl-lipoteichoic acid synthesis (n=24), linked, N-acetylglucosamine substituted, EC 2.7.8.-
   24 UDP-N-acetylglucosamine + Anteisoheptadecanoyllipoteichoic acid (n=24), linked, unsubstituted => 24 UDP + Anteisoheptadecanoyllipoteichoic acid (n=24), linked, N-acetyl-D-glucosamine  (cytosol)

104. anteisoheptadecanoyl-lipoteichoic acid synthesis (n=24), linked, glucose substituted, EC 2.4.1.52
   24 UDP-glucose + Anteisoheptadecanoyllipoteichoic acid (n=24), linked, unsubstituted => 24 UDP + Anteisoheptadecanoyllipoteichoic acid (n=24), linked, glucose substituted  (cytosol)

105. 12-methyl-tetra-decanoyl-ACP:[acyl-carrier-protein] transferase, EC 2.3.1.0
   CoA + 2 H+ + 12-methyl-tetra-decanoyl-ACP <=> fa4coa + ACP  (cytosol)
   Genes: 1606__SBML_DOT3SBML_DOT__peg_._248

106. 12-methyl-tridecanoyl-ACP:[acyl-carrier-protein] transferase, EC 2.3.1.0
   CoA + 2 H+ + 12-methyl-tridecanoyl-ACP <=> fa1coa + ACP  (cytosol)
   Genes: 1606__SBML_DOT3SBML_DOT__peg_._248

107. 15-methyl-hexa-decanoyl-ACP:[acyl-carrier-protein] transferase, EC 2.3.1.0
   CoA + 2 H+ + 15-methyl-hexa-decanoyl-ACP <=> fa11coa + ACP  (cytosol)
   Genes: 1606__SBML_DOT3SBML_DOT__peg_._248

108. 14-methyl-pentadecanoyl-ACP:[acyl-carrier-protein] transferase, EC 2.3.1.0
   CoA + 2 H+ + 14-methyl-pentadecanoyl-ACP <=> fa6coa + ACP  (cytosol)
   Genes: 1606__SBML_DOT3SBML_DOT__peg_._248

109. 3-methylbutanoyl-CoA:[acyl-carrier-protein] transferase, EC 2.3.1.0
   Isovaleryl-CoA + ACP <=> CoA + H+ + isovaleryl-ACP  (cytosol)
   Genes: 1606__SBML_DOT3SBML_DOT__peg_._248

110. 3-methylbutanoyl-ACP:malonyl-[acyl-carrier-protein] C-acyltransferase (decarboxylating), EC 2.3.1.0
   Malonyl-acyl-carrierprotein- + isovaleryl-ACP => CO2 + ACP + 5-methyl-3-oxo-hexanoyl-ACP  (cytosol)
   Genes: (1606__SBML_DOT3SBML_DOT__peg_._1141 or 1606__SBML_DOT3SBML_DOT__peg_._246) and 1606__SBML_DOT3SBML_DOT__peg_._250

111. 5-methyl-3-oxo-hexanoyl-ACP:NADP+ oxidoreductase, EC 1.1.1.0
   NADPH + H+ + 5-methyl-3-oxo-hexanoyl-ACP => NADP + 5-methyl-3-hydroxy-hexanoyl-ACP  (cytosol)

112. 5-methyl-3-hydroxy-hexanoyl-ACP hydro-lyase, EC 4.2.1.0
   5-methyl-3-hydroxy-hexanoyl-ACP => H2O + 5-methyl-trans-hex-2-enoyl-ACP  (cytosol)

113. 5-methyl-trans-hex-2-enoyl-ACP:NAD+ oxidoreductase (A-specific), EC 1.3.1.0
   NADH + H+ + 5-methyl-trans-hex-2-enoyl-ACP => NAD + 5-methyl-hexanoyl-ACP  (cytosol)
   Genes: 1606__SBML_DOT3SBML_DOT__peg_._256

114. 5-methyl-hexanoyl-ACP:malonyl-[acyl-carrier-protein] C-acyltransferase (decarboxylating), EC 2.3.1.0
   Malonyl-acyl-carrierprotein- + 5-methyl-hexanoyl-ACP => CO2 + ACP + 7-methyl-3-oxo-octanoyl-ACP  (cytosol)
   Genes: (1606__SBML_DOT3SBML_DOT__peg_._1141 or 1606__SBML_DOT3SBML_DOT__peg_._246) and 1606__SBML_DOT3SBML_DOT__peg_._250

115. 7-methyl-3-oxo-octanoyl-ACP:NADP+ oxidoreductase, EC 1.1.1.0
   NADPH + H+ + 7-methyl-3-oxo-octanoyl-ACP => NADP + 7-methyl-3-hydroxy-octanoyl-ACP  (cytosol)

116. 7-methyl-3-hydroxy-octanoyl-ACP hydro-lyase, EC 4.2.1.0
   7-methyl-3-hydroxy-octanoyl-ACP => H2O + 7-methyl-trans-oct-2-enoyl-ACP  (cytosol)

117. 7-methyl-trans-oct-2-enoyl-ACP:NAD+ oxidoreductase (A-specific), EC 1.3.1.0
   NADH + H+ + 7-methyl-trans-oct-2-enoyl-ACP => NAD + 7-methyl-octanoyl-ACP  (cytosol)
   Genes: 1606__SBML_DOT3SBML_DOT__peg_._256

118. 7-methyl-octanoyl-ACP:malonyl-[acyl-carrier-protein] C-acyltransferase (decarboxylating), EC 2.3.1.0
   Malonyl-acyl-carrierprotein- + 7-methyl-octanoyl-ACP => CO2 + ACP + 9-methyl-3-oxo-decanoyl-ACP  (cytosol)
   Genes: (1606__SBML_DOT3SBML_DOT__peg_._1141 or 1606__SBML_DOT3SBML_DOT__peg_._246) and 1606__SBML_DOT3SBML_DOT__peg_._250

119. 9-methyl-3-oxo-decanoyl-ACP:NADP+ oxidoreductase, EC 1.1.1.0
   NADPH + H+ + 9-methyl-3-oxo-decanoyl-ACP => NADP + 9-methyl-3-hydroxy-decanoyl-ACP  (cytosol)

120. 9-methyl-3-hydroxy-decanoyl-ACP hydro-lyase, EC 4.2.1.0
   9-methyl-3-hydroxy-decanoyl-ACP => H2O + 9-methyl-trans-dec-2-enoyl-ACP  (cytosol)

121. 9-methyl-trans-dec-2-enoyl-ACP:NAD+ oxidoreductase (A-specific), EC 1.3.1.0
   NADH + H+ + 9-methyl-trans-dec-2-enoyl-ACP => NAD + 9-methyl-decanoyl-ACP  (cytosol)
   Genes: 1606__SBML_DOT3SBML_DOT__peg_._256

122. 9-methyl-decanoyl-ACP:malonyl-[acyl-carrier-protein] C-acyltransferase (decarboxylating), EC 2.3.1.0
   Malonyl-acyl-carrierprotein- + 9-methyl-decanoyl-ACP => CO2 + ACP + 11-methyl-3-oxo-dodecanoyl-ACP  (cytosol)
   Genes: (1606__SBML_DOT3SBML_DOT__peg_._1141 or 1606__SBML_DOT3SBML_DOT__peg_._246) and 1606__SBML_DOT3SBML_DOT__peg_._250

123. 11-methyl-3-oxo-dodecanoyl-ACP:NADP+ oxidoreductase, EC 1.1.1.0
   NADPH + H+ + 11-methyl-3-oxo-dodecanoyl-ACP => NADP + 11-methyl-3-hydroxy-dodecanoyl-ACP  (cytosol)

124. 11-methyl-3-hydroxy-dodecanoyl-ACP hydro-lyase, EC 4.2.1.0
   11-methyl-3-hydroxy-dodecanoyl-ACP => H2O + 11-methyl-trans-dodec-2-enoyl-ACP  (cytosol)

125. 11-methyl-trans-dodec-2-enoyl-ACP:NAD+ oxidoreductase (A-specific), EC 1.3.1.0
   NADH + H+ + 11-methyl-trans-dodec-2-enoyl-ACP => NAD + 11-methyl-dodecanoyl-ACP  (cytosol)
   Genes: 1606__SBML_DOT3SBML_DOT__peg_._256

126. 11-methyl-dodecanoyl-ACP:malonyl-[acyl-carrier-protein] C-acyltransferase (decarboxylating), EC 2.3.1.0
   Malonyl-acyl-carrierprotein- + 11-methyl-dodecanoyl-ACP => CO2 + ACP + 13-methyl-3-oxo-tetra-decanoyl-ACP  (cytosol)
   Genes: (1606__SBML_DOT3SBML_DOT__peg_._1141 or 1606__SBML_DOT3SBML_DOT__peg_._246) and 1606__SBML_DOT3SBML_DOT__peg_._250

127. 13-methyl-3-oxo-tetra-decanoyl-ACP:NADP+ oxidoreductase, EC 1.1.1.0
   NADPH + H+ + 13-methyl-3-oxo-tetra-decanoyl-ACP => NADP + 13-methyl-3-hydroxy-tetra-decanoyl-ACP  (cytosol)

128. 13-methyl-3-hydroxy-tetra-decanoyl-ACP hydro-lyase, EC 4.2.1.0
   13-methyl-3-hydroxy-tetra-decanoyl-ACP => H2O + 13-methyl-trans-tetra-dec-2-enoyl-ACP  (cytosol)

129. 13-methyl-trans-tetra-dec-2-enoyl-ACP:NAD+ oxidoreductase (A-specific), EC 1.3.1.0
   NADH + H+ + 13-methyl-trans-tetra-dec-2-enoyl-ACP => NAD + 13-methyl-tetra-decanoyl-ACP  (cytosol)
   Genes: 1606__SBML_DOT3SBML_DOT__peg_._256

130. 13-methyl-tetra-decanoyl-ACP:malonyl-[acyl-carrier-protein] C-acyltransferase (decarboxylating), EC 2.3.1.0
   Malonyl-acyl-carrierprotein- + 13-methyl-tetra-decanoyl-ACP => CO2 + ACP + 15-methyl-3-oxo-hexa-decanoyl-ACP  (cytosol)
   Genes: (1606__SBML_DOT3SBML_DOT__peg_._1141 or 1606__SBML_DOT3SBML_DOT__peg_._246) and 1606__SBML_DOT3SBML_DOT__peg_._250

131. 15-methyl-3-oxo-hexa-decanoyl-ACP:NADP+ oxidoreductase, EC 1.1.1.0
   NADPH + H+ + 15-methyl-3-oxo-hexa-decanoyl-ACP => NADP + 15-methyl-3-hydroxy-hexa-decanoyl-ACP  (cytosol)

132. 15-methyl-3-hydroxy-hexa-decanoyl-ACP hydro-lyase, EC 4.2.1.0
   15-methyl-3-hydroxy-hexa-decanoyl-ACP => H2O + 15-methyl-trans-hexa-dec-2-enoyl-ACP  (cytosol)

133. 15-methyl-trans-hexa-dec-2-enoyl-ACP:NAD+ oxidoreductase (A-specific), EC 1.3.1.0
   NADH + H+ + 15-methyl-trans-hexa-dec-2-enoyl-ACP => NAD + 15-methyl-hexa-decanoyl-ACP  (cytosol)
   Genes: 1606__SBML_DOT3SBML_DOT__peg_._256

134. 4-methyl-3-oxo-hexanoyl-ACP:NADP+ oxidoreductase, EC 1.1.1.0
   NADPH + H+ + 4-methyl-3-oxo-hexanoyl-ACP => NADP + 4-methyl-3-hydroxy-hexanoyl-ACP  (cytosol)

135. 4-methyl-3-hydroxy-hexanoyl-ACP hydro-lyase, EC 4.2.1.0
   4-methyl-3-hydroxy-hexanoyl-ACP => H2O + 4-methyl-trans-hex-2-enoyl-ACP  (cytosol)

136. 4-methyl-trans-hex-2-enoyl-ACP:NAD+ oxidoreductase (A-specific), EC 1.3.1.0
   NADH + H+ + 4-methyl-trans-hex-2-enoyl-ACP => NAD + 4-methyl-hexanoyl-ACP  (cytosol)
   Genes: 1606__SBML_DOT3SBML_DOT__peg_._256

137. 4-methyl-hexanoyl-ACP:malonyl-[acyl-carrier-protein] C-acyltransferase (decarboxylating), EC 2.3.1.0
   Malonyl-acyl-carrierprotein- + 4-methyl-hexanoyl-ACP => CO2 + ACP + 6-methyl-3-oxo-octanoyl-ACP  (cytosol)
   Genes: (1606__SBML_DOT3SBML_DOT__peg_._1141 or 1606__SBML_DOT3SBML_DOT__peg_._246) and 1606__SBML_DOT3SBML_DOT__peg_._250